AGORA2 Streptococcus agalactiae MRI Z1 205: Arginine and proline metabolism
Organism: Streptococcus agalactiae MRI Z1 205
18 reactions and 28 genes.

reaction | equation | compartment | EC | gene rule | PMID
1-Pyrroline-4-hydroxy-2-carboxylate aminohydrolase (decyclizing) | 1-Pyrroline-4-hydroxy-2-carboxylate + H2O + H+ <-> 2,5-Dioxopentanoate + Ammonium | cytosol | 3.5.4.22 | SAG0118_RS0105910 | -
5-deoxyadenosine nuclosidase | 5-Deoxyadenosine + H2O -> 5-deoxyribose + Adenine | cytosol | - | - | -
Adenosylmethionine Decarboxylase | S-Adenosyl-L-methionine + H+ -> S-Adenosylmethioninamine + CO2 | cytosol | 4.1.1.50 | - | -
L-Arginine:glycine amidinotransferase | 4-Aminobutanoate + L-arginine <-> 4-Guanidinobutanoate + Ornithine | cytosol | - | SAG0118_RS0102790 or SAG0118_RS0110730 or fsa or SAG0118_RS0102405 | -
ornithine transaminase | 2-Oxoglutarate + Ornithine -> L-Glutamate 5-semialdehyde + L-glutamate | cytosol | 2.6.1.13 | - | -
glutamate 5-kinase | ATP + L-glutamate -> ADP + L-Glutamate 5-phosphate | cytosol | 2.7.2.11 | 1154842.3.2045.peg | -
Arginine deiminase | L-arginine + H2O -> L-citrulline + Ammonium | cytosol | 3.5.3.6 | (SAG0118_RS0103385 or WP_000194844.1) or (WP_000194844.1 or SAG0118_RS0103385) | -
Carbamate kinase | ATP + CO2 + Ammonium <-> ADP + Carbamoyl phosphate + 2 H+ | cytosol | 2.7.2.2 | SAG0118_RS0103685 or arcC or SAG0118_RS0103365 or WP_001074358.1 | -
N-acetylornithine carbamoyltransferase | N(2)-acetyl-L-ornithine + Carbamoyl phosphate -> N-Acetyl-L-citrulline + phosphate | cytosol | 2.1.3.9 | SAG0118_RS0110470 or QOR44_RS01290 or SAG0118_RS0102795 or tkt or WP_000141743.1 or QOR44_RS01285 | -
Creatinine iminohydrolase | creatinine + H2O + H+ <-> N-Methylhydantoin + Ammonium | cytosol | - | SAG0118_RS0105900 | -
L-Erythro-4-Hydroxyglutamate:2-Oxoglutarate Aminotransferase | 2-Oxoglutarate + erythro-4-hydroxy-L-glutamate(1-) -> 4-hydroxy-2-oxoglutarate(2-) + L-glutamate | cytosol | 2.6.1.1 | QOR44_RS02875 or SAG0118_RS0102010 | -
2-dehydro-3-deoxy-phosphogluconate aldolase | 4-hydroxy-2-oxoglutarate(2-) <-> glyoxylate + Pyruvate | cytosol | 4.1.2.14 | ((SAG0118_RS0100770 or SAG0118_RS0106855) and (SAG0118_RS0106855 or SAG0118_RS0100770)) or (SAG0118_RS0100770 or SAG0118_RS0106855) | -
gamma-glutamyl-gamma aminobutyric acid dehydrogenase | gamma-glutamyl-gamma-butyraldehyde + H2O + NADP+ <-> gamma-glutamyl-gamma aminobutyric acid + 2 H+ + NADPH | cytosol | 1.2.1.- | SAG0118_RS0109755 or WP_000542448.1 | -
Gamma-glutamyl-gamma aminobutyric acid dehydrogenase, NAD | gamma-glutamyl-gamma-butyraldehyde + H2O + NAD+ <-> gamma-glutamyl-gamma aminobutyric acid + 2 H+ + NADH | cytosol | 1.2.1.- | WP_000542448.1 or SAG0118_RS0109755 | -
methylthioadenosine nucleosidase | 5-Methylthioadenosine + H2O -> 5-Methylthio-D-ribose + Adenine | cytosol | 3.2.2.16 | SAG0118_RS0108230 and SAG0118_RS0108230 | -
L-ProlineNADP+ 5-oxidoreductase | NADP+ + L-proline <-> 1-Pyrroline-5-carboxylate + 2 H+ + NADPH | cytosol | 1.5.1.2 | SAG0118_RS0103845 or WP_001865901.1 | -
L-ProlineNAD+ 5-Oxidoreductase | NAD+ + L-proline -> 1-Pyrroline-5-carboxylate + 2 H+ + NADH | cytosol | 1.5.1.2, 1.5.99.8 | SAG0118_RS0103845 or WP_001865901.1 | -
Succinylarginine dihydrolase | 2 H2O + 2 H+ + N2-Succinyl-L-arginine -> CO2 + 2 Ammonium + N2-Succinyl-L-ornithine | cytosol | 2.6.1.69 | SAG0118_RS0103385 or WP_000194844.1 | -